ABC transporters - Serratia sp. FGI94
KEGG pathway smaf02010
Organism: Serratia sp. FGI94 (Prokaryotes > Bacteria > Enterobacteria > Serratia)
Projected from a reference pathway through KEGG orthologs, so not all of it need apply to this organism.
Class: Environmental Information Processing > Membrane transport

The ATP-binding cassette (ABC) transporters form one of the largest known protein families, and are widespread in bacteria, archaea, and eukaryotes. They couple ATP hydrolysis to active transport of a wide variety of substrates such as ions, sugars, lipids, sterols, peptides, proteins, and drugs. The structure of a prokaryotic ABC transporter usually consists of three components; typically two integral membrane proteins each having six transmembrane segments, two peripheral proteins that bind and hydrolyze ATP, and a periplasmic (or lipoprotein) substrate-binding protein. Many of the genes for the three components form operons as in fact observed in many bacterial and archaeal genomes. On the other hand, in a typical eukaryotic ABC transporter, the membrane spanning protein and the ATP-binding protein are fused, forming a multi-domain protein with the membrane-spanning domain (MSD) and the nucleotide-binding domain (NBD).

Interactions and regulation (reference wiring, genes placed by orthology)
  Sulfate/Thiosulfate is linked to the complex of D781_3235 [cysA] + D781_3236 [cysW] + D781_3237 [cysU] + D781_3238 [cysP] (relation type not given).
  Orthophosphate is linked to the complex of D781_3297 [pstB]/D781_4594 [pstB] + D781_3298 [pstA]/D781_4593 [pstA] + D781_3299 [pstC]/D781_4592 [pstC] + D781_0966 [pstS]/D781_4591 [pstS] (relation type not given).
  Nitrate/Nitrite/Cyanate is linked to the complex of D781_2693 [nrtC] + D781_2694 [nrtB] + D781_2695 [nrtA] (relation type not given).
  L-Lysine/L-Arginine/L-Ornithine is linked to the complex of D781_1288 [argT] + D781_3122 [hisQ] + D781_3121 [hisM] + D781_3120 [hisP] (relation type not given).
  L-Glutamine is linked to the complex of D781_1407 [glnQ] + D781_1408 [glnP] + D781_1409 [glnH] (relation type not given).
  Orthophosphoric monoester is linked to the complex of D781_1319 [phnC] + D781_1321 [phnE]/D781_1322 [phnE] + D781_1320 [phnD] (relation type not given).
  L-Histidine is linked to the complex of D781_3120 [hisP] + D781_3122 [hisQ] + D781_3121 [hisM] + D781_3123 [hisJ] (relation type not given).
  Taurine is linked to the complex of D781_4292 [tauB] + D781_4291 [tauC] + D781_4293 [tauA] (relation type not given).
  Alkanesulfonate is linked to the complex of D781_1641 [ssuB]/D781_3818 [ssuB] + D781_1642 [ssuC]/D781_3817 [ssuC] + D781_1644 [ssuA] group (D781_1644 [ssuA], D781_3809 [ssuA], D781_3815 [ssuA], D781_3816 [ssuA]) (relation type not given).
  L-Arginine is linked to the complex of D781_1570 [artP] + D781_1568 [artQ] + D781_1567 [artM] + D781_1569 [artI] + D781_1566 [artJ] (relation type not given).
  L-Glutamate/L-Aspartate is linked to the complex of D781_1131 [gltL] + D781_1133 [gltJ] + D781_1132 [gltK] + D781_1134 [gltI] (relation type not given).
  Spermidine/Putrescine is linked to the complex of D781_1853 [potA] + D781_1852 [potB] + D781_1851 [potC] + D781_1850 [potD] (relation type not given).
  Thiamine is linked to the complex of D781_0689 [thiQ] + D781_0690 [thiP] + D781_0691 [thiB] (relation type not given).
  Molybdate is linked to the complex of D781_1224 [modF] + D781_1229 [modC] + D781_1228 [modB] + D781_1227 [modA]/D781_1295 [modA]/D781_3874 [modA] (relation type not given).
  L-Cystine is linked to the complex of D781_2705 [tcyC] + D781_2706 [tcyB] + D781_2707 [tcyA] (relation type not given).
  Lipoprotein is linked to the complex of D781_1846 [lolD] + D781_1845 [lolC_E_F]/D781_1847 [lolC_E_F] (relation type not given).
  Lipopolysaccharide is linked to the complex of D781_4106 [lptB] + D781_0470 [lptG] + D781_0469 [lptF] (relation type not given).
  Heme is linked to the complex of D781_3178 [ccmA] + D781_3177 [ccmB] + D781_3176 [ccmC] (relation type not given).
  Maltose/Maltodextrin is linked to the complex of D781_2258 [malK]/D781_4199 [malK] + D781_4202 [malG] + D781_4201 [malF] + D781_4200 [malE] (relation type not given).
  Betaine/Choline/L-Proline is linked to the complex of D781_3469 [proV] + D781_3470 [proW] + D781_3471 [proX] (relation type not given).
  Betaine/Choline/L-Proline is linked to the complex of D781_1348 [opuA]/D781_2362 [opuA] + D781_1347 [opuBD] group (D781_1347 [opuBD], D781_1349 [opuBD], D781_2359 [opuBD], D781_2361 [opuBD]) + D781_1346 [opuC]/D781_2360 [opuC] (relation type not given).
  Galactose oligosaccharide/Cyclomaltodextrin/Maltodextrin is linked to D781_2258 [malK]/D781_4199 [malK] (relation type not given).
  L-Valine/L-Leucine/L-Isoleucine is linked to the complex of D781_0201 [livF] + D781_0200 [livG] + D781_0199 [livM] + D781_0198 [livH] + D781_0197 [livK] (relation type not given).
  Mannitol/D-Sorbitol is linked to D781_2258 [malK]/D781_4199 [malK] (relation type not given).
  D-Methionine is linked to the complex of D781_3494 [metN] + D781_3495 [metI] + D781_1272 [metQ]/D781_2320 [metQ]/D781_3496 [metQ] (relation type not given).
  Urea is linked to the complex of D781_1241 [urtE]/D781_1334 [urtE] + D781_1333 [urtD] + D781_1332 [urtC] + D781_1331 [urtB] + D781_1330 [urtA] (relation type not given).
  Oligopeptide is linked to the complex of D781_2440 [oppF] + D781_2441 [oppD] + D781_2442 [oppC] + D781_2443 [oppB] + D781_2137 [oppA]/D781_2444 [oppA]/D781_2445 [oppA] (relation type not given).
  Dipeptide/Heme/5-Aminolevulinate is linked to the complex of D781_0111 [dppF] + D781_0110 [dppD] + D781_0109 [dppC] + D781_0108 [dppB] + D781_0107 [dppA]/D781_0534 [dppA] (relation type not given).
  alpha,alpha-Trehalose/Maltose is linked to the complex of D781_2258 [malK]/D781_4199 [malK] + D781_2256 [thuG] + D781_2255 [thuF] + D781_2254 [thuE] (relation type not given).
  Glutathione is linked to the complex of D781_1460 [gsiA] + D781_1463 [gsiD] + D781_1462 [gsiC] + D781_1461 [gsiB] (relation type not given).
  Phospholipid is linked to the complex of D781_4100 [mlaF] + D781_4099 [mlaE] + D781_4097 [mlaC] + D781_4098 [mlaD] + D781_4096 [mlaB] (relation type not given).
  Vitamin B12 is linked to the complex of D781_1984 [btuD] + D781_1982 [btuC] + D781_0739 [btuF] (relation type not given).
  Coelichelin/Fe-enterobactin is linked to the complex of D781_2014 [fepB]/D781_3208 [fepB] + D781_3210 [fepD] + D781_3212 [fepC] + D781_3211 [fepG] (relation type not given).
  Fe(III)hydroxamate is linked to the complex of D781_3702 [fhuD] + D781_3701 [fhuB] + D781_3703 [fhuC] (relation type not given).
  Zinc cation is linked to the complex of D781_2517 [znuC] + D781_2518 [znuB] + D781_2516 [znuA] (relation type not given).
  Fe2+/Manganese is linked to the complex of D781_1958 [sitB] + D781_1956 [sitD] + D781_1957 [sitC] + D781_1959 [sitA] (relation type not given).
  L-Arabinose is linked to the complex of D781_2386 [araG] + D781_2385 [araH] + D781_2387 [araF] (relation type not given).
  D-Xylose is linked to the complex of D781_0057 [xylG] + D781_0058 [xylH] + D781_0056 [xylF] (relation type not given).
  AI-2/D-Ribose/D-Xylose is linked to the complex of D781_4570 [rbsA] + D781_4569 [rbsC] + D781_4568 [rbsB] (relation type not given).
  Erythritol is linked to the complex of D781_3879 [eryE] + D781_3878 [eryF] + D781_3881 [eryG] (relation type not given).

Genes
  D781_3238: sulfate/thiosulfate-binding protein [K02048]
  D781_4473: sulfate/thiosulfate-binding protein [K23163]
  D781_3237: sulfate ABC transporter, permease protein CysT [K02046]
  D781_3236: sulfate ABC transporter, permease protein CysW [K02047]
  D781_3235: sulfate ABC transporter, ATP-binding protein [K02045; EC 7.3.2.3]
  D781_2695: ABC-type nitrate/sulfonate/bicarbonate transport system, periplasmic component [K15576]
  D781_2694: nitrate ABC transporter, permease protein [K15577]
  D781_2693: nitrate transport ATP-binding subunits C and D [K15578; EC 7.3.2.4]
  D781_4293: taurine ABC transporter, periplasmic binding protein [K15551]
  D781_4291: ABC-type nitrate/sulfonate/bicarbonate transport system, permease component [K15552]
  D781_4292: ABC-type taurine transport system, ATPase component [K10831; EC 7.6.2.7]
  D781_1644: ABC transporter, substrate-binding protein, aliphatic sulfonates family [K15553]
  D781_3809: ABC-type nitrate/sulfonate/bicarbonate transport system, periplasmic component [K15553]
  D781_3815: ABC transporter, substrate-binding protein, aliphatic sulfonates family [K15553]
  D781_3816: ABC-type nitrate/sulfonate/bicarbonate transport system, periplasmic component [K15553]
  D781_1642: ABC-type nitrate/sulfonate/bicarbonate transport system, permease component [K15554]
  D781_3817: ABC-type nitrate/sulfonate/bicarbonate transport system, permease component [K15554]
  D781_1641: ABC-type nitrate/sulfonate/bicarbonate transport system, ATPase component [K15555; EC 7.6.2.14]
  D781_3818: ABC-type nitrate/sulfonate/bicarbonate transport system, ATPase component [K15555; EC 7.6.2.14]
  D781_1227: molybdenum ABC transporter, periplasmic molybdate-binding protein [K02020]
  D781_1295: ABC-type molybdate transport system, periplasmic component [K02020]
  D781_3874: ABC-type molybdate transport system, periplasmic component [K02020]
  D781_1228: molybdate ABC transporter, permease protein [K02018]
  D781_1229: molybdenum ABC transporter, ATP-binding protein [K02017; EC 7.3.2.5]
  D781_1224: ABC-type molybdenum transport system, ATPase component/photorepair protein PhrA [K05776]
  D781_0691: thiamine ABC transporter, periplasmic binding protein [K02064]
  D781_0690: thiamine ABC transporter, permease protein [K02063]
  D781_0689: thiamine ABC transporter, ATP-binding protein [K02062; EC 7.6.2.15]
  D781_1850: spermidine/putrescine-binding periplasmic protein [K11069]
  D781_1851: ABC-type spermidine/putrescine transport system, permease component II [K11070]
  D781_1852: ABC-type spermidine/putrescine transport system, permease component I [K11071]
  D781_1853: spermidine/putrescine ABC transporter ATP-binding subunit [K11072; EC 7.6.2.11]
  D781_3471: ABC-type proline/glycine betaine transport system, periplasmic component [K02002]
  D781_3470: ABC-type proline/glycine betaine transport system, permease component [K02001]
  D781_3469: glycine betaine/L-proline transport ATP binding subunit [K02000; EC 7.6.2.9]
  D781_1346: periplasmic glycine betaine/choline-binding (lipo)protein of an ABC-type transport system (osmoprotectant binding protein) [K05845]
  D781_2360: periplasmic glycine betaine/choline-binding (lipo)protein of an ABC-type transport system (osmoprotectant binding protein) [K05845]
  D781_1347: ABC-type proline/glycine betaine transport system, permease component [K05846]
  D781_1349: ABC-type proline/glycine betaine transport system, permease component [K05846]
  D781_2359: ABC-type proline/glycine betaine transport system, permease component [K05846]
  D781_2361: ABC-type proline/glycine betaine transport system, permease component [K05846]
  D781_1348: ABC-type proline/glycine betaine transport system, ATPase component [K05847; EC 7.6.2.9]
  D781_2362: glycine betaine/L-proline transport ATP binding subunit [K05847; EC 7.6.2.9]
  D781_4200: maltose-binding periplasmic protein [K10108]
  D781_4201: permease component of ABC-type sugar transporter [K10109]
  D781_4202: ABC-type maltose transport systems, permease component [K10110]
  D781_2258: ATPase component of ABC-type sugar transporter [K10111; EC 7.5.2.-]
  D781_4199: ATPase component of ABC-type sugar transporter [K10111; EC 7.5.2.-]
  D781_2254: ABC-type sugar transport system, periplasmic component [K10236]
  D781_2255: permease component of ABC-type sugar transporter [K10237]
  D781_2256: ABC-type sugar transport system, permease component [K10238]
  D781_4097: ABC-type transport system involved in resistance to organic solvents, auxiliary component [K07323]
  D781_4098: ABC-type transport system involved in resistance to organic solvents, periplasmic component [K02067]
  D781_4099: conserved hypothetical integral membrane protein [K02066]
  D781_4096: putative NTP binding protein (contains STAS domain) [K07122]
  D781_4100: ABC-type transport system involved in resistance to organic solvents, ATPase component [K02065]
  D781_4568: ABC-type sugar transport system, periplasmic component [K10439]
  D781_4569: permease component of ribose/xylose/arabinose/galactoside ABC-type transporters [K10440]
  D781_4570: ABC-type sugar transport system, ATPase component [K10441; EC 7.5.2.7]
  D781_4571: ABC-type ribose transport system, auxiliary component [K06726; EC 5.4.99.62]
  D781_2387: ABC-type sugar transport system, periplasmic component [K10537]
  D781_2385: permease component of ribose/xylose/arabinose/galactoside ABC-type transporters [K10538]
  D781_2386: ABC-type sugar transport system, ATPase component [K10539; EC 7.5.2.12]
  D781_0056: xylose-binding protein [K10543]
  D781_0058: ABC-type xylose transport system, permease component [K10544]
  D781_0057: xylose ABC transporter ATP-binding protein [K10545; EC 7.5.2.10]
  D781_3881: ABC-type sugar transport system, periplasmic component [K17202]
  D781_3878: permease component of ribose/xylose/arabinose/galactoside ABC-type transporters [K17203]
  D781_3879: ABC-type sugar transport system, ATPase component [K17204]
  D781_0966: phosphate binding protein [K02040]
  D781_4591: phosphate ABC transporter substrate-binding protein, PhoT family [K02040]
  D781_3299: ABC-type uncharacterized transport system, permease component [K02037]
  D781_4592: phosphate ABC transporter membrane protein 1, PhoT family [K02037]
  D781_3298: phosphate ABC transporter, permease protein PstA [K02038]
  D781_4593: phosphate ABC transporter membrane protein 2, PhoT family [K02038]
  D781_3297: phosphate ABC transporter ATP-binding protein, PhoT family [K02036; EC 7.3.2.1]
  D781_4594: phosphate ABC transporter ATP-binding protein, PhoT family [K02036; EC 7.3.2.1]
  D781_1320: phosphonate ABC transporter, periplasmic phosphonate binding protein [K02044]
  D781_1321: phosphonate ABC transporter, permease protein PhnE [K02042]
  D781_1322: phosphonate ABC transporter, permease protein PhnE [K02042]
  D781_1319: phosphonate ABC transporter, ATP-binding protein [K02041; EC 7.3.2.2]
  D781_1288: amino acid ABC transporter substrate-binding protein, PAAT family [K10013]
  D781_3121: L-histidine ABC transporter membrane protein [K10015]
  D781_3122: L-histidine ABC transporter membrane protein [K10016]
  D781_3120: ABC-type histidine transport system, ATPase component [K10017; EC 7.4.2.1]
  D781_3123: L-histidine-binding protein [K10014]
  D781_1409: periplasmic component of amino acid ABC-type transporter/signal transduction system [K10036]
  D781_1408: L-glutamine ABC transporter membrane protein [K10037]
  D781_1407: ABC-type polar amino acid transport system, ATPase component [K10038; EC 7.4.2.1]
  D781_1566: L-arginine-binding protein [K09996]
  D781_1569: L-arginine-binding protein [K09997]
  D781_1567: L-arginine ABC transporter membrane protein [K09998]
  D781_1568: amine acid ABC transporter, permease protein, 3-TM region, His/Glu/Gln/Arg/opine family [K09999]
  D781_1570: ABC-type arginine transport system, ATPase component [K10000; EC 7.4.2.1]
  D781_1134: periplasmic component of amino acid ABC-type transporter/signal transduction system [K10001]
  D781_1132: L-aspartate ABC transporter membrane protein [K10002]
  D781_1133: L-aspartate ABC transporter membrane protein [K10003]
  D781_1131: ABC-type polar amino acid transport system, ATPase component [K10004; EC 7.4.2.1]
  D781_2707: periplasmic component of amino acid ABC-type transporter/signal transduction system [K02424]
  D781_2706: Diaminopimelate ABC transporter membrane protein [K10009]
  D781_2705: ABC-type polar amino acid transport system, ATPase component [K10010; EC 7.4.2.1]
  D781_0197: ABC-type branched-chain amino acid transport system, periplasmic component [K01999]
  D781_0198: branched-chain amino acid ABC-type transport system, permease component [K01997]
  D781_0199: ABC-type branched-chain amino acid transport system, permease component [K01998]
  D781_0200: ABC-type branched-chain amino acid transport systems, ATPase component [K01995]
  D781_0201: ABC-type branched-chain amino acid transport systems, ATPase component [K01996]
  D781_1272: lipoprotein, YaeC family [K02073]
  D781_2320: lipoprotein, YaeC family [K02073]
  D781_3496: lipoprotein, YaeC family [K02073]
  D781_3495: ABC-type metal ion transport system, permease component [K02072]
  D781_3494: D-methionine ABC transporter, ATP-binding protein [K02071]
  D781_1330: urea ABC transporter, urea binding protein [K11959]
  D781_1331: amino acid/amide ABC transporter membrane protein 1, HAAT family [K11960]
  D781_1332: amino acid/amide ABC transporter membrane protein 2, HAAT family [K11961]
  D781_1333: urea ABC transporter, ATP-binding protein UrtD [K11962]
  D781_1241: amino acid/amide ABC transporter ATP-binding protein 2, HAAT family [K11963]
  D781_1334: amino acid/amide ABC transporter ATP-binding protein 2, HAAT family [K11963]
  D781_2137: ABC-type oligopeptide transport system, periplasmic component [K15580]
  D781_2444: ABC-type oligopeptide transport system, periplasmic component [K15580]
  D781_2445: ABC-type oligopeptide transport system, periplasmic component [K15580]
  D781_2443: ABC-type dipeptide/oligopeptide/nickel transport system, permease component [K15581]
  D781_2442: ABC-type dipeptide/oligopeptide/nickel transport system, permease component [K15582]
  D781_2441: oligopeptide/dipeptide ABC transporter, ATP-binding protein [K15583]
  D781_2440: oligopeptide/dipeptide ABC transporter, ATP-binding protein [K10823]
  D781_0107: ABC-type dipeptide transport system, periplasmic component [K12368]
  D781_0534: ABC-type dipeptide transport system, periplasmic component [K12368]
  D781_0108: ABC-type dipeptide/oligopeptide/nickel transport system, permease component [K12369]
  D781_0109: ABC-type dipeptide/oligopeptide/nickel transport system, permease component [K12370]
  D781_0110: oligopeptide/dipeptide ABC transporter, ATP-binding protein [K12371]
  D781_0111: oligopeptide/dipeptide ABC transporter, ATP-binding protein [K12372]
  D781_2116: ABC-type oligopeptide transport system, periplasmic component [K19226]
  D781_2115: ABC-type antimicrobial peptide transport system, permease component [K19227]
  D781_2114: ABC-type antimicrobial peptide transport system, permease component [K19228]
  D781_2113: oligopeptide/dipeptide ABC transporter, ATP-binding protein [K19229]
  D781_2112: ABC-type antimicrobial peptide transport system, ATPase component [K19230]
  D781_1461: ABC-type dipeptide transport system, periplasmic component [K13889]
  D781_1462: ABC-type dipeptide/oligopeptide/nickel transport system, permease component [K13890]
  D781_1463: ABC-type dipeptide/oligopeptide/nickel transport system, permease component [K13891]
  D781_1460: ATPase component of various ABC-type transport systems with duplicated ATPase domain [K13892]
  D781_2997: ABC-type oligopeptide transport system, periplasmic component [K13893]
  D781_2014: ABC-type Fe2+-enterobactin transport system, periplasmic component [K23185]
  D781_3208: ABC-type Fe2+-enterobactin transport system, periplasmic component [K23185]
  D781_3210: ABC-type Fe3+-siderophore transport system, permease component [K23186]
  D781_3211: ABC-type enterobactin transport system, permease component [K23187]
  D781_3212: ABC-type cobalamin/Fe3+-siderophore transport system, ATPase component [K23188; EC 7.2.2.17, 7.2.2.-]
  D781_3702: ABC-type Fe3+-hydroxamate transport system, periplasmic component [K23227]
  D781_3701: ABC-type Fe3+-siderophore transport system, permease component [K23228]
  D781_3703: ABC-type cobalamin/Fe3+-siderophore transport system, ATPase component [K10829; EC 7.2.2.16]
  D781_0739: ABC-type Fe3+-hydroxamate transport system, periplasmic component [K06858]
  D781_1982: ABC-type cobalamin transport system, permease component [K06073]
  D781_1984: ABC-type cobalamin transport system, ATPase component [K06074; EC 7.6.2.8]
  D781_2516: ABC-type Zn2+ transport system, periplasmic component/surface adhesin [K09815]
  D781_2518: ABC-type Mn2+/Zn2+ transport system, permease component [K09816]
  D781_2517: ATPase component of Mn/Zn ABC-type transporter [K09817; EC 7.2.2.20]
  D781_1959: ABC-type metal ion transport system, periplasmic component/surface adhesin [K11604]
  D781_1957: ABC-type Mn2+/Zn2+ transport system, permease component [K11605]
  D781_1956: ABC-type Mn2+/Zn2+ transport system, permease component [K11606]
  D781_1958: ATPase component of Mn/Zn ABC-type transporter [K11607]
  D781_1845: lipoprotein releasing system, transmembrane protein, LolC/E family [K09808]
  D781_1847: lipoprotein releasing system, transmembrane protein LolE [K09808]
  D781_1846: lipoprotein releasing system, ATP-binding protein [K09810; EC 7.6.2.-]
  D781_3175: heme exporter protein CcmD [K02196]
  D781_3176: heme exporter protein CcmC [K02195]
  D781_3177: heme exporter protein CcmB [K02194]
  D781_3178: heme ABC exporter, ATP-binding protein CcmA [K02193; EC 7.6.2.5]
  D781_0469: putative permease [K07091]
  D781_0470: putative permease [K11720]
  D781_4106: ABC-type (unclassified) transport system, ATPase component [K06861; EC 7.5.2.5]
  D781_0192: cell division protein FtsX [K09811]
  D781_0191: cell division ATP-binding protein FtsE [K09812]
  D781_1618: lipid A export permease/ATP-binding protein MsbA [K11085; EC 7.5.2.6]
  D781_1021: ABC-type multidrug transport system, ATPase and permease component [K18889]
  D781_1022: ABC-type multidrug transport system, ATPase and permease component [K18890]
  D781_2189: type I secretion system ABC transporter, HlyB family [K11004]
  D781_3961: colicin V processing peptidase [K13409]
  D781_1506: type I secretion system ABC transporter, PrtD family [K12536]
  D781_1595: cysteine export CydDC family ABC transporter permease subunit/ATP-binding protein CydC [K16012]
  D781_1596: cysteine export CydDC family ABC transporter permease subunit/ATP-binding protein CydD [K16013]
  D781_1589: ABC-type antimicrobial peptide transport system, ATPase component [K05685; EC 7.6.2.-]
  D781_3611: ABC-type antimicrobial peptide transport system, ATPase component [K05685; EC 7.6.2.-]
  D781_3592: cyclic peptide transporter [K06159]
  D781_3590: ABC-type uncharacterized transport system, permease and ATPase component [K02471]
